De Novo Triacylglycerol Biosynthesis TG(14:1(9Z)/16:1(9Z)/20:2(11Z,14Z)) (SMP0032531, PW033431)

Organism: Homo sapiens
Category: Metabolite Pathway / Metabolic

Description:
A triglyceride (TG, triacylglycerol, TAG, or triacylglyceride) is an ester derived from glycerol and three fatty acids. Triglycerides are the main constituents of body fat in humans and other animals, as well as vegetable fat. They are also present in the blood to enable the bidirectional transference of adipose fat and blood glucose from the liver, and are a major component of human skin oils. (Wikipedia) De novo biosynthesis of triglycerides is also known as the phosphatidic acid pathway, and it is mainly associated with the liver and adipose tissue. All membrane-localized enzymes are coloured dark green in the image. First, dihydroxyacetone phosphate (or glycerone phosphate) from glycolysis is used by the cytosolic enzyme glycerol-3-phosphate dehydrogenase [NAD(+)] to synthesize sn-glycerol 3-phosphate. Second, the mitochondrial outer membrane enzyme glycerol-3-phosphate acyltransferase esterifies an acyl-group to the sn-1 position of sn-glycerol 3-phosphate to form 1-acyl-sn-glycerol 3-phosphate (lysophosphatidic acid or LPA). The next three steps are localized to the endoplasmic reticulum membrane. The enzyme 1-acyl-sn-glycerol-3-phosphate acyltransferase converts LPA into phosphatidic acid (1,2-diacyl-sn-glycerol 3-phosphate) by esterifying an acyl-group to the sn-2 position of the glycerol backbone. Next, magnesium-dependent phosphatidate phosphatase catalyzes the conversion of phosphatidic acid into diacylglycerol. Last, the enzyme diacylglycerol O-acyltransferase synthesizes triacylglycerol from diacylglycerol and a fatty acyl-CoA.

Steps:
1. NADH + Dihydroxyacetone phosphate + Hydrogen Ion => NAD + Glycerol 3-phosphate; enzyme: Glycerol-3-phosphate dehydrogenase [NAD(+)], cytoplasmic (GPD1)
2. Myristoleoyl-CoA + Glycerol 3-phosphate => Coenzyme A + LPA(14:1(9Z)/0:0); enzyme: Glycerol-3-phosphate acyltransferase 1, mitochondrial (GPAM)
3. LPA(14:1(9Z)/0:0) + Palmitoleyl-CoA => Coenzyme A + PA(14:1(9Z)/16:1(9Z)); enzyme: 1-acyl-sn-glycerol-3-phosphate acyltransferase alpha (AGPAT1)
4. PA(14:1(9Z)/16:1(9Z)) + Water => Phosphate + DG(14:1(9Z)/16:1(9Z)/0:0); enzyme: Phosphatidate phosphatase LPIN1 (LPIN1)
5. Eicosadienoyl-CoA + DG(14:1(9Z)/16:1(9Z)/0:0) => Coenzyme A + TG(14:1(9Z)/16:1(9Z)/20:2(11Z,14Z)); enzyme: Diacylglycerol O-acyltransferase 1 (DGAT1)

Linked pathways:
Glycolysis via Dihydroxyacetone phosphate

Proteins:
Glycerol-3-phosphate acyltransferase 1, mitochondrial (GPAM, Q9HCL2); Glycerol-3-phosphate dehydrogenase [NAD(+)], cytoplasmic (GPD1, P21695); 1-acyl-sn-glycerol-3-phosphate acyltransferase alpha (AGPAT1, Q99943); Diacylglycerol O-acyltransferase 1 (DGAT1, O75907); Phosphatidate phosphatase LPIN1 (LPIN1, Q14693)

Metabolites:
Coenzyme A; DG(14:1(9Z)/16:1(9Z)/0:0); Dihydroxyacetone phosphate; Eicosadienoyl-CoA; Glycerol 3-phosphate; Hydrogen Ion; LPA(14:1(9Z)/0:0); Myristoleoyl-CoA; NAD; NADH; PA(14:1(9Z)/16:1(9Z)); Palmitoleyl-CoA; Phosphate; TG(14:1(9Z)/16:1(9Z)/20:2(11Z,14Z)); Water

References:
PMID 18238778, PMID 21873652, PMID 16214399, PMID 8944226, PMID 24549054, PMID 7772607, PMID 14702039, PMID 17974005